blankName (saracardoso/Metabolic_Models): Pyrimidine metabolism
Organism: Homo sapiens
73 reactions and 75 genes.

1. MAR04030, EC 2.7.4.6
   ADP + CTP ⇌ ATP + CDP  (mitochondria)
   Genes: NME1-NME2 or NME3 or NME4 or NME5 or NME7 or NME6 or NME1 or NME2
   Evidence: PMID 132087

2. MAR04670, EC 2.7.4.6
   ADP + dCTP → ATP + dCDP  (cytosol)
   Genes: NME1-NME2 or NME3 or NME4 or NME5 or NME7 or NME6 or NME1 or NME2
   Evidence: PMID 11768308, 2546816, 2832402 Closed in the default model.

3. MAR04512, EC 2.7.4.14
   ADP + dCDP ⇌ ATP + dCMP  (cytosol)
   Genes: CMPK1
   Evidence: PMID 10462544, 11912132

4. MAR04510, EC 3.1.3.5
   dCMP + H2O → deoxycytidine + Pi  (cytosol)
   Genes: ACP3 or NT5C2 or NT5C1A or NT5C3A or NT5C or NT5E or NT5C3B or RBAK or NT5C1B or NT5M or NT5C1B-RDH14
   Evidence: PMID 11690631, 17405878, 6284244, 7999131 Closed in the default model.

5. MAR04513, EC 2.7.1.74
   ATP + deoxycytidine → ADP + dCMP + H+  (cytosol)
   Genes: DCK
   Evidence: PMID 12036920, 1657002, 213049, 8399394, 9342341, 9593124

6. MAR04514, EC 3.5.4.14
   deoxycytidine + H2O → deoxyuridine + NH3  (cytosol)
   Genes: AICDA or CDA Closed in the default model.

7. MAR06623, EC 2.7.1.21
   deoxyuridine + dGTP → dGDP + dUMP + H+  (cytosol)
   Genes: TK1
   Evidence: PMID 11812127

8. MAR04642, EC 3.1.3.-
   dUMP + H2O → deoxyuridine + Pi  (cytosol)
   Genes: NT5C or NT5M Closed in the default model.

9. MAR04644, EC 2.1.1.45
   5,10-methylene-THF + dUMP ⇌ dihydrofolate + dTMP  (cytosol)
   Genes: TYMS
   Evidence: PMID 15375535, 15992031, 34155, 3567221, 8621617

10. MAR04056, EC 3.1.3.5, 3.1.3.35
   dTMP + H2O → Pi + thymidine  (cytosol)
   Genes: ACP3 or NT5C2 or NT5C1A or NT5C3A or NT5C or NT5E or NT5C3B or RBAK or NT5C1B or NT5M or NT5C1B-RDH14
   Evidence: PMID 14235544, 15262124, 15990964

11. MAR04485, EC 2.4.2.1, 2.4.2.4
   2-deoxy-D-ribose-1-phosphate + thymine ⇌ Pi + thymidine  (cytosol)
   Genes: TYMP or PNP
   Evidence: PMID 15262124, 15990964

12. MAR04637, EC 2.7.4.12, 2.7.4.9
   ADP + dTDP ⇌ ATP + dTMP  (cytosol)
   Genes: DTYMK
   Evidence: PMID 8845311

13. MAR04675, EC 2.7.4.6
   ATP + dUDP → ADP + dUTP  (mitochondria)
   Genes: NME1-NME2 or NME3 or NME4 or NME5 or NME7 or NME6 or NME1 or NME2
   Evidence: PMID 132087 Closed in the default model.

14. MAR04643, EC 3.6.1.23, 3.6.1.19
   dUTP + H2O → dUMP + H+ + PPi  (mitochondria)
   Genes: ITPA or DUT
   Evidence: PMID 8631816

15. MAR06621, EC 1.17.4.1
   dUTP + H2O + oxidized thioredoxin ⇌ thioredoxin + UTP  (mitochondria)
   Genes: (RRM2B and TXN2 and RRM1 and RRM2) or (RRM2B and TXN and RRM1 and RRM2)
   Evidence: PMID 6997299, 8483833

16. Ribonucleoside-Diphosphate Reductase (MAR02490), EC 1.17.4.1
   thioredoxin + UTP ⇌ dUTP + H2O + oxidized thioredoxin  (mitochondria)
   Evidence: PMID 6997299, 8483833

17. MAR06615, EC 2.7.4.6
   dADP + dTTP → dATP + dTDP  (mitochondria)
   Genes: NME1-NME2 or NME3 or NME4 or NME5 or NME7 or NME6 or NME1 or NME2
   Evidence: PMID 3026468 Closed in the default model.

18. MAR06612, EC 2.7.4.9
   dADP + dTDP ⇌ dATP + dTMP  (mitochondria)
   Genes: DTYMK
   Evidence: PMID 8024690

19. MAR04484, EC 3.1.3.5, 3.1.3.35
   dTMP + H2O → Pi + thymidine  (mitochondria)
   Genes: ACP3 or NT5C2 or NT5C1A or NT5C3A or NT5C or NT5E or NT5C3B or RBAK or NT5C1B or NT5M or NT5C1B-RDH14
   Evidence: PMID 14235544, 15262124, 15990964 Closed in the default model.

20. DTMP Kinase in Mitochondria (MAR08274)
   ATP + dTMP → ADP + dTDP  (mitochondria)
   Genes: DTYMK
   Evidence: PMID 17403938

21. MAR06616, EC 2.7.4.6
   dADP + dTTP → dATP + dTDP  (nucleus)
   Genes: NME1-NME2 or NME3 or NME4 or NME5 or NME7 or NME6 or NME1 or NME2
   Evidence: PMID 3026468 Closed in the default model.

22. MAR03793, EC 2.6.1.40
   2-methyl-3-oxopropanoate + alanine → D-3-amino-isobutanoate + pyruvate  (mitochondria)
   Genes: AGXT2
   Evidence: PMID 5773299 Closed in the default model.

23. MAR03931, EC 1.8.1.9
   H+ + NADPH + oxidized thioredoxin → NADP+ + thioredoxin  (cytosol)
   Genes: TXNRD2 or TXNRD3 or TXNRD1
   Evidence: PMID 10462449, 11060283, 15110392

24. MAR04008, EC 2.7.4.14, 2.7.4.4
   ADP + UDP ⇌ ATP + UMP  (cytosol)
   Genes: CMPK1
   Evidence: PMID 10462544, 11912132, 132087, 7581800, 8867780

25. MAR03970, EC 3.1.3.5
   H2O + UMP → Pi + uridine  (cytosol)
   Genes: NT5C2 or NT5C1A or NT5C3A or NT5C or NT5E or NT5C3B or NT5C1B or NT5M or NT5C1B-RDH14 Closed in the default model.

26. MAR03969, EC 2.7.1.48
   ITP + uridine → H+ + IDP + UMP  (cytosol)
   Genes: UCK1 or UCK2

27. MAR04579, EC 2.4.2.3
   Pi + uridine ⇌ ribose-1-phosphate + uracil  (cytosol)
   Genes: UPP2 or UPP1
   Evidence: PMID 8339277

28. MAR04343, EC 2.4.2.9
   PRPP + uracil → PPi + UMP  (cytosol)
   Genes: UPRT

29. MAR04345, EC 1.3.1.2
   5,6-Dihydrouracil + NADP+ ⇌ H+ + NADPH + uracil  (cytosol)
   Genes: DPYD
   Evidence: PMID 15450176, 8429016

30. MAR05299, EC 2.7.1.48
   ATP + uridine → ADP + H+ + UMP  (cytosol)
   Genes: UCK1 or UCK2 or UCKL1
   Evidence: PMID 11306702, 9923963

31. MAR05352, EC 2.7.1.48
   dUTP + uridine → dUDP + H+ + UMP  (cytosol)
   Genes: UCK1 or UCK2 or UCKL1
   Evidence: PMID 11306702, 11494055, 64250, 9923963

32. MAR04034, EC 6.3.5.5
   2 ATP + glutamine + H2O + HCO3- → 2 ADP + carbamoyl-phosphate + glutamate + 2 H+ + Pi  (cytosol)
   Genes: CAD
   Evidence: PMID 2472341, 29209, 8089153

33. MAR04050, EC 2.1.3.2
   H+ + N-carbamoyl-L-aspartate + Pi ⇌ aspartate + carbamoyl-phosphate  (cytosol)
   Genes: CAD
   Evidence: PMID 13319326, 29209

34. MAR04036, EC 4.1.1.23
   H+ + orotidine-5-phosphate → CO2 + UMP  (cytosol)
   Genes: UMPS
   Evidence: PMID 856170, 8631878, 9042911

35. MAR04059, EC 3.6.1.5, 3.6.1.6
   H2O + UDP → H+ + Pi + UMP  (endoplasmic reticulum)
   Genes: ENTPD2 or ENTPD1 or ENTPD3 or CANT1 or ENTPD5 or ENTPD8 or ENTPD4 or ENTPD6
   Evidence: PMID 10858452

36. MAR04060, EC 3.6.1.5, 3.6.1.6
   H2O + UDP → H+ + Pi + UMP  (extracellular)
   Genes: ENTPD2 or ENTPD1 or ENTPD3 or CANT1 or ENTPD5 or ENTPD8 or ENTPD4 or ENTPD6
   Evidence: PMID 10858452 Closed in the default model.

37. MAR04127, EC 3.6.1.8, 3.6.1.9, 3.6.1.45
   H2O + UDP-glucose → glucose-1-phosphate + 2 H+ + UMP  (cytosol)
   Genes: ENPP3 or NUDT14 or ENPP1
   Evidence: PMID 11579996, 11946484, 12429023, 12846830, 1315502, 2822037, 2848456, 3001038, 4403504, 7532398, 7860751, 8001561 Closed in the default model.

38. MAR04177, EC 3.1.3.5
   CMP + H2O → cytidine + Pi  (cytosol)
   Genes: ACP3 or NT5C2 or NT5C1A or NT5C3A or NT5C or NT5E or NT5C3B or RBAK or NT5C1B or NT5M or NT5C1B-RDH14
   Evidence: PMID 7479738 Closed in the default model.

39. MAR04182, EC 2.7.1.-
   cytidine + GTP → CMP + GDP + H+  (cytosol)
   Genes: FAM20B or FN3KRP or NOL9 or FN3K or FGGY Closed in the default model.

40. MAR04580, EC 3.5.4.5
   cytidine + H2O → NH3 + uridine  (cytosol)
   Genes: AICDA or CDA or APOBEC4
   Evidence: PMID 17066440, 17560270, 17640070, 17672864, 18306229 Closed in the default model.

41. MAR04676, EC 2.7.1.48
   cytidine + dUTP → CMP + dUDP + H+  (cytosol)
   Genes: UCK1 or UCK2 or UCKL1
   Evidence: PMID 11306702, 9923963

42. MAR04179, EC 3.1.3.5
   CMP + H2O → cytidine + Pi  (extracellular)
   Genes: ACP3 or NT5C2 or NT5C1A or NT5C3A or NT5C or NT5E or NT5C3B or RBAK or NT5C1B or NT5M or NT5C1B-RDH14
   Evidence: PMID 7479738 Closed in the default model.

43. MAR04192, EC 3.6.1.5
   CTP + H2O → CDP + H+ + Pi  (extracellular)
   Genes: ENTPD1 or ENTPD3 or ENTPD8
   Evidence: PMID 15652174, 16752921, 17095758

44. MAR04183, EC 3.6.1.5
   CDP + H2O → CMP + H+ + Pi  (extracellular)
   Genes: ENTPD1 or ENTPD3 or ENTPD8
   Evidence: PMID 15652174, 16752921, 17095758 Closed in the default model.

45. MAR04210, EC 2.7.1.40
   H+ + PEP + UDP → pyruvate + UTP  (cytosol)
   Genes: PKM or PKLR
   Evidence: PMID 1009117, 7154942 Closed in the default model.

46. MAR06627, EC 2.7.1.40
   dTDP + H+ + PEP ⇌ dTTP + pyruvate  (cytosol)
   Genes: PKM or PKLR
   Evidence: PMID 8967971, 10585400

47. MAR06614, EC 2.7.4.6
   dADP + dTTP → dATP + dTDP  (cytosol)
   Genes: NME1-NME2 or NME3 or NME4 or NME5 or NME7 or NME6 or NME1 or NME2
   Evidence: PMID 3026468 Closed in the default model.

48. MAR04635, EC 2.7.4.6
   ADP + dTTP → ATP + dTDP  (cytosol)
   Genes: NME1-NME2 or NME3 or NME4 or NME5 or NME7 or NME6 or NME1 or NME2
   Evidence: PMID 132087 Closed in the default model.

49. MAR04006, EC 2.7.4.6
   ADP + UTP → ATP + UDP  (cytosol)
   Genes: NME1-NME2 or NME3 or NME4 or NME5 or NME7 or NME6 or NME1 or NME2
   Evidence: PMID 132087 Closed in the default model.

50. MAR04032, EC 6.3.4.2
   ATP + NH3 + UTP → ADP + CTP + H+ + Pi  (cytosol)
   Genes: CTPS2 or CTPS1
   Evidence: PMID 10064135, 7695960, 8365402, 932036

51. MAR04028, EC 2.7.4.6
   ADP + CTP → ATP + CDP  (cytosol)
   Genes: NME1-NME2 or NME3 or NME4 or NME5 or NME7 or NME6 or NME1 or NME2
   Evidence: PMID 132087 Closed in the default model.

52. MAR04194, EC 6.3.4.2
   ATP + glutamine + H2O + UTP → ADP + CTP + glutamate + 2 H+ + Pi  (cytosol)
   Genes: CTPS2 or CTPS1
   Evidence: PMID 16820675, 932036

53. MAR04211, EC 3.6.1.19
   H2O + UTP → H+ + PPi + UMP  (extracellular)
   Genes: ITPA
   Evidence: PMID 15652174, 16752921, 17095758

54. MAR04346, EC 3.5.2.2
   5,6-Dihydrouracil + H2O → 3-ureidopropionate + H+  (cytosol)
   Genes: DPYSL2 or DPYSL3 or DPYS
   Evidence: PMID 2827580 Closed in the default model.

55. MAR04470, EC 1.3.1.2
   H+ + NADH + thymine → dihydrothymine + NAD+  (cytosol)
   Genes: DPYD
   Evidence: PMID 1260500, 8615641 Closed in the default model.

56. MAR04736, EC 3.5.2.2
   dihydrothymine + H2O → 3-ureidoisobutyrate + H+  (cytosol)
   Genes: DPYS
   Evidence: PMID 17065093 Closed in the default model.

57. MAR04819, EC 3.5.1.6
   3-ureidoisobutyrate + H+ + H2O → CO2 + D-3-amino-isobutanoate + NH3  (cytosol)
   Genes: UPB1
   Evidence: PMID 10542323, 3678231

58. Beta-Ureidopropionase (D-3-Amino-Isobutanoate Forming) (MAR00096), EC 3.5.1.6
   3-ureidoisobutyrate + 2 H+ + H2O → CO2 + D-3-amino-isobutanoate + NH4+  (cytosol)
   Genes: UPB1
   Evidence: PMID 11508704, 5773299

59. MAR04471, EC 1.3.1.2
   H+ + NADH + thymine → dihydrothymine + NAD+  (mitochondria)
   Genes: DPYD
   Evidence: PMID 1260500, 8615641 Closed in the default model.

60. MAR04472, EC 1.3.1.2
   H+ + NADPH + thymine → dihydrothymine + NADP+  (cytosol)
   Genes: DPYD
   Evidence: PMID 15450176 Closed in the default model.

61. MAR04577, EC 2.4.2.10
   orotidine-5-phosphate + PPi ⇌ orotate + PRPP  (cytosol)
   Genes: UMPS
   Evidence: PMID 6338005

62. MAR04575, EC 1.3.5.2, 1.3.1.14
   (S)-dihydroorotate [cytosol] + ubiquinone [mitochondria] ⇌ orotate [cytosol] + ubiquinol [mitochondria]
   Genes: DHODH
   Evidence: PMID 184741, 199900, 216313, 2540819, 3733756, 6186531, 7196415, 8925840, 9179295

63. MAR04608, EC 3.5.2.3
   (S)-dihydroorotate + H2O ⇌ H+ + N-carbamoyl-L-aspartate  (cytosol)
   Genes: CAD
   Evidence: PMID 2903106, 4831620

64. MAR04672, EC 3.5.4.13
   dCTP + H2O → dUTP + NH3  (cytosol) Closed in the default model.

65. MAR04673, EC 2.7.4.6
   ADP + dUTP → ATP + dUDP  (cytosol)
   Genes: NME1-NME2 or NME3 or NME4 or NME5 or NME7 or NME6 or NME1 or NME2
   Evidence: PMID 132087 Closed in the default model.

66. DUTP Diphosphatase (MAR11398)
   dUTP + H2O → dUMP + H+ + PPi  (cytosol) Closed in the default model.

67. MAR06622, EC 1.17.4.1
   thioredoxin + UTP → dUTP + H2O + oxidized thioredoxin  (nucleus)
   Genes: (RRM2B and TXN2 and RRM1 and RRM2) or (RRM2B and TXN and RRM1 and RRM2)
   Evidence: PMID 6997299, 8483833

68. MAR06624, EC 2.7.1.21
   deoxyuridine + dGTP → dGDP + dUMP + H+  (mitochondria)
   Genes: TK2
   Evidence: PMID 11812127

69. MAR08072
   2-deoxy-D-ribose-1-phosphate + H2O → deoxyribose + Pi  (cytosol)

70. MAR08637
   cytosine + H2O → NH3 + uracil  (cytosol)

71. 2-Deoxyguanosine 5-Triphosphate Pyrophosphohydrolase (MAR02120), EC 3.6.1.19
   H2O + dGTP ⇌ H+ + PPi + dGMP  (extracellular)
   Genes: ITPA
   Evidence: PMID 15652174, 16752921, 17095758

72. DTTP Nucleotidohydrolase (MAR02125), EC 3.6.1.39
   H2O + dTTP → H+ + Pi + dTDP  (extracellular)
   Genes: ENTPD1 or ENTPD3 or ENTPD8
   Evidence: PMID 1320895, 6097526, 6297538 Closed in the default model.

73. DTDP Diphosphohydrolase (MAR02124), EC 3.6.1.5
   H2O + dTDP → H+ + Pi + dTMP  (extracellular)
   Genes: ENTPD1 or ENTPD3 or ENTPD8
   Evidence: PMID 15652174, 16752921, 17095758 Closed in the default model.

Genes: NME1-NME2, NME3, NME4, NME5, NME7, NME6, NME1, NME2, AGXT2, TXNRD2, TXNRD3, TXNRD1, UCK1, UCK2, NT5C2, NT5C1A, NT5C3A, NT5C, NT5E, NT5C3B, NT5C1B, NT5M, NT5C1B-RDH14, CMPK1, CTPS2, CTPS1, CAD, UMPS, ACP3, RBAK, ENTPD2, ENTPD1, ENTPD3, CANT1, ENTPD5, ENTPD8, ENTPD4, ENTPD6, ENPP3, NUDT14, ENPP1, FAM20B, FN3KRP, NOL9, FN3K, FGGY, PKM, PKLR, ITPA, UPRT, DPYD, DPYSL2, DPYSL3, DPYS, TYMP, PNP, DCK, AICDA, CDA, UPP2, UPP1, APOBEC4, DHODH, DTYMK, DUT, TYMS, UCKL1, UPB1, RRM2B, TXN2, RRM1, RRM2, TXN, TK1, TK2